Pathway: 2-Oxocarboxylic acid metabolism - Spiroplasma eriocheiris
KEGG pathway seri01210
Organism: Spiroplasma eriocheiris (Prokaryotes > Bacteria > Mycoplasmatota > Spiroplasma)
The steps and any description are KEGG's general ones. This genome's genes are matched to them by orthology.
Class: Pathway map

2-Oxocarboxylic acids, also called 2-oxo acids and alpha-keto acids, are the most elementary set of metabolites that includes pyruvate (2-oxopropanoate), 2-oxobutanoate, oxaloacetate (2-oxosuccinate) and 2-oxoglutarate. This diagram illustrates the architecture of chain extension and modification reaction modules for 2-oxocarboxylic acids. The chain extension module RM001 is a tricarboxylic pathway where acetyl-CoA derived carbon is used to extend the chain length by one. The chain modification modules RM002 (including RM032) and RM033, together with a reductive amination step (RC00006 or RC00036), generate basic and branched-chain amino acids, respectively. The modification module RM030 is used in the biosynthesis of glucosinolates, a class of plant secondary metabolites, for conversion to oxime followed by addition of thio-glucose moiety. Furthermore, the chain extension from 2-oxoadipate to 2-oxosuberate is followed by coenzyme B biosynthesis in methonogenic archaea.

## Reactions
  Pyruvate => (S)-2-Acetolactate. (S)-2-Acetolactate + CO2 <=> 2 Pyruvate (R00226, EC 2.2.1.6). Catalysed by acetolactate synthase I/II/III large subunit: SERIO_v1c12110.
  2-Oxobutanoate => (S)-2-Aceto-2-hydroxybutanoate. Pyruvate + 2-Oxobutanoate <=> (S)-2-Aceto-2-hydroxybutanoate + CO2 (R08648, EC 2.2.1.6). Catalysed by acetolactate synthase I/II/III large subunit: SERIO_v1c12110.
  2-Oxoglutarate => Succinyl-CoA. 2-Oxoglutarate + CoA + NAD+ <=> Succinyl-CoA + CO2 + NADH + H+ (R08549, EC 1.2.1.105). Catalysed by dihydrolipoyl dehydrogenase: pdhD (SERIO_v1c03440).
  2-Oxoadipate => Glutaryl-CoA. 2-Oxoadipate + CoA + NAD+ <=> Glutaryl-CoA + CO2 + NADH + H+ (R01933, EC 1.2.1.-). Catalysed by dihydrolipoyl dehydrogenase: pdhD.
  Pyruvate => Acetyl-CoA. Pyruvate + CoA + NAD+ <=> Acetyl-CoA + CO2 + NADH + H+ (R00209, EC 1.2.1.104). Catalysed by pyruvate dehydrogenase E1 component subunit alpha: pdhA (SERIO_v1c03410); pyruvate dehydrogenase E1 component subunit beta: pdhB (SERIO_v1c03420); dihydrolipoyl dehydrogenase: pdhD; pyruvate dehydrogenase E2 component (dihydrolipoyllysine-residue acetyltransferase): pdhC (SERIO_v1c03430).
  (S)-2-Acetolactate => (R)-Acetoin. (S)-2-Acetolactate <=> (R)-Acetoin + CO2 (R02948, EC 4.1.1.5). Catalysed by acetolactate decarboxylase: alsD (SERIO_v1c12100).
  3-Methyl-2-oxobutanoic acid => 2-Methylpropanoyl-CoA. 3-Methyl-2-oxobutanoic acid + CoA + NAD+ <=> 2-Methylpropanoyl-CoA + CO2 + NADH + H+ (R01210, EC 1.2.1.25). Catalysed by dihydrolipoyl dehydrogenase: pdhD.
  (S)-3-Methyl-2-oxopentanoic acid => (S)-2-Methylbutanoyl-CoA. (S)-3-Methyl-2-oxopentanoic acid + CoA + NAD+ <=> (S)-2-Methylbutanoyl-CoA + CO2 + NADH + H+ (R03171, EC 1.2.1.25). Catalysed by dihydrolipoyl dehydrogenase: pdhD.
  4-Methyl-2-oxopentanoate => 3-Methylbutanoyl-CoA. 4-Methyl-2-oxopentanoate + CoA + NAD+ <=> 3-Methylbutanoyl-CoA + CO2 + NADH + H+ (R01651, EC 1.2.1.25). Catalysed by dihydrolipoyl dehydrogenase: pdhD.

## Modules complete in this genome
  Pyruvate oxidation, pyruvate => acetyl-CoA (M00307)

## Related pathways
  Citrate cycle (TCA cycle); Arginine biosynthesis; Alanine, aspartate and glutamate metabolism; Glycine, serine and threonine metabolism; Cysteine and methionine metabolism; Valine, leucine and isoleucine biosynthesis; Pyruvate metabolism; Propanoate metabolism; Methane metabolism
